AGORA2 Pseudomonas putida BIRD 1: Pyrimidine catabolism
Organism: Pseudomonas putida BIRD 1
16 reactions and 10 genes.
Reactions are grouped by the subsystem they have in other AGORA2 strains.

1. Cytosine Deaminase, EC 3.5.4.1
   cytosine + H2O + H+ => Ammonium + uracil  (cytoplasm)
   Genes: PPUBIRD1_RS12905
   Rhea 20608; KEGG R00974; MetaNetX MNXR96927

2. Dihydropyrimidinase (5, 6-Dihydrouracil), EC 3.5.2.2
   5,6-dihydrouracil + H2O => N-carbamoyl-beta-alaninate + H+  (cytoplasm)
   Genes: PPUBIRD1_RS08960
   Rhea 16124; KEGG R02269; MetaNetX MNXR97432

3. B-Ureidopropionase, EC 3.5.1.6
   N-carbamoyl-beta-alaninate + H2O + 2 H+ => beta-alanine + CO2 + Ammonium  (cytoplasm)
   Genes: PPUBIRD1_RS08970
   KEGG R00905; MetaNetX MNXR96347

4. Dihydropyrimidinase (Dihydrothymine), EC 3.5.2.2
   5,6-dihydrothymine + H2O => 3-Ureidoisobutyrate + H+  (cytoplasm)
   Genes: PPUBIRD1_RS08960
   MetaNetX MNXR97433

5. Beta-Ureidopropionase (D-3-Amino-Isobutanoate Forming)
   3-Ureidoisobutyrate + H2O + 2 H+ => D-3-Amino-isobutanoate + CO2 + Ammonium  (cytoplasm)
   Genes: PPUBIRD1_RS08970
   MetaNetX MNXR96346

6. Dihydrothymin Dehydrogenase (NADP), EC 1.3.1.2
   5,6-dihydrothymine + NADP+ <=> H+ + NADPH + Thymine  (cytoplasm)
   Genes: PPUBIRD1_RS08950
   MetaNetX MNXR97815

7. Thymidine Phosphorylase, EC 2.4.2.2, 2.4.2.4
   phosphate + Thymidine <=> 2-Deoxy-D-ribose 1-phosphate + Thymine  (cytoplasm)
   Genes: PPUBIRD1_RS04240
   KEGG R01570; MetaNetX MNXR104887

8. dihydrouracil dehydrogenase (NADP) irreversible
   5,6-dihydrouracil + NADP+ => H+ + NADPH + uracil  (cytoplasm)
   Genes: PPUBIRD1_RS08950

9. DUTP Diphosphatase, EC 3.6.1.-, 3.6.1.23, 3.6.1.9
   dUTP + H2O => dUMP + H+ + Diphosphate  (cytoplasm)
   Genes: PPUBIRD1_RS25625
   Rhea 10251; KEGG R02100; MetaNetX MNXR97822

10. 5-Nucleotidase (dUMP), EC 3.1.3.5, 3.1.3.89
   dUMP + H2O => Deoxyuridine + phosphate  (cytoplasm)
   Genes: PPUBIRD1_RS20960 or PPUBIRD1_RS15960 or PPUBIRD1_RS20235
   Rhea 29358; KEGG R02102; MetaNetX MNXR102028

11. 5-Methylcytosine aminohydrolase, EC 3.5.4.1
   5-Methylcytosine + H2O + H+ => Ammonium + Thymine  (cytoplasm)
   Genes: PPUBIRD1_RS12905
   MetaNetX MNXR83288

12. 5-Nucleotidase (dCMP), EC 3.1.3.5, 3.1.3.89
   dCMP + H2O => Deoxycytidine + phosphate  (cytoplasm)
   Genes: PPUBIRD1_RS15960 or PPUBIRD1_RS20960
   Rhea 29366; KEGG R01664; MetaNetX MNXR102033

13. 5-Nucleotidase (CMP), EC 3.1.3.5, 3.1.3.91
   CMP + H2O => Cytidine + phosphate  (cytoplasm)
   Genes: PPUBIRD1_RS20960 or PPUBIRD1_RS15960
   Rhea 29370; KEGG R00511; MetaNetX MNXR102034

14. 5-Nucleotidase (dTMP), EC 3.1.3.35, 3.1.3.5, 3.1.3.89
   dTMP + H2O => phosphate + Thymidine  (cytoplasm)
   Genes: PPUBIRD1_RS20960 or PPUBIRD1_RS15960
   Rhea 11083; KEGG R01569; MetaNetX MNXR102035

15. P1,P4-Bis(5-nucleosyl)-tetraphosphate nucleotidohydrolase, EC 3.6.1.17
   H2O + P1,P4-Bis(5-uridyl) tetraphosphate; UppppU <=> 2 H+ + UMP + UTP  (cytoplasm)
   Genes: PPUBIRD1_RS02305
   MetaNetX MNXR73713

16. 5-Nucleotidase (UMP), EC 3.1.3.5
   H2O + UMP => phosphate + Uridine  (cytoplasm)
   Genes: PPUBIRD1_RS20960 or PPUBIRD1_RS15960
   Rhea 29362; KEGG R00963; MetaNetX MNXR102032

Genes: PPUBIRD1_RS08970, PPUBIRD1_RS12905, PPUBIRD1_RS08960, PPUBIRD1_RS08950, PPUBIRD1_RS25625, PPUBIRD1_RS20960, PPUBIRD1_RS15960, PPUBIRD1_RS20235, PPUBIRD1_RS04240, PPUBIRD1_RS02305